Galactose metabolism in Collinsella stercoris DSM 13279
Subsystem of EMBL GEMs Collinsella stercoris DSM 13279, a genome-scale metabolic model of Collinsella stercoris DSM 13279. It holds 3 reactions and 4 genes.
The model file names no subsystems; reactions are grouped by the subsystem or pathway that their identifiers have in BiGG, VMH, KEGG or MetaCyc, so a group may be only a fragment of its pathway.

1. 6-phospho-beta-galactosidase
   H2O + Lactose-6-phosphate => D-Glucose + D-Galactose 6-phosphate  (cytosol)
   Genes: lacG

2. Galactose-6-phosphate isomerase
   D-Galactose 6-phosphate <=> D-Tagatose 6-phosphate  (cytosol)
   Genes: lacB and lacA

3. Galactose 1 phosphate uridylyltransferase, EC 2.7.7.64
   Alpha-D-Galactose 1-phosphate + H+ + UTP <=> Diphosphate + UDPgalactose  (cytosol)
   Genes: NQ498_RS00920